Clostridium sp M62/1 (cgj-tang/MAMBO_MCMC_run): Glutamate metabolism
Organism: Clostridium sp. M62/1
6 reactions and 7 genes.
The model file names no subsystems; reactions are grouped by the subsystem or pathway that their identifiers have in BiGG, VMH, KEGG or MetaCyc, so a group may be only a fragment of its pathway.

1. glutamine synthetase, EC 6.3.1.2
   ATP + L-glutamate(1-) + Ammonium → ADP + L-glutamine + H+ + phosphate  (cytosol)
   Genes: 411486.3.peg.2526 [g300] or 411486.3.peg.3304 [g301] or 411486.3.peg.3384 [g302]

2. glutaminase, EC 3.5.1.2
   L-glutamine + H2O → L-glutamate(1-) + Ammonium  (cytosol)
   Genes: 411486.3.peg.965 [g307]

3. glutamate dehydrogenase (NAD), EC 1.4.1.4
   L-glutamate(1-) + H2O + NAD+ → 2-Oxoglutarate + H+ + NADH + Ammonium  (cytosol)

4. glutamate dehydrogenase (NADP), EC 1.4.1.4
   L-glutamate(1-) + H2O + NADP+ ⇌ 2-Oxoglutarate + H+ + NADPH + Ammonium  (cytosol)
   Genes: 411486.3.peg.3452 [g305]

5. L-Glutamate:NADP+ oxidoreductase (transaminating), EC 1.4.1.13
   2 L-glutamate(1-) + NADP+ ⇌ 2-Oxoglutarate + L-glutamine + H+ + NADPH  (cytosol)
   Genes: 0000000.0.peg.2557 [g308]

6. glutamate synthase (NADPH), EC 1.4.1.13
   2-Oxoglutarate + L-glutamine + H+ + NADPH → 2 L-glutamate(1-) + NADP+  (cytosol)
   Genes: 411486.3.peg.2557 [g311]

Genes: 411486.3.peg.2526, 411486.3.peg.3304, 411486.3.peg.3384, 411486.3.peg.3452, 411486.3.peg.965, 0000000.0.peg.2557, 411486.3.peg.2557